# Cardiolipin Biosynthesis CL(i-12:0/13:0/14:0/i-20:0) (SMP0669409)

Organism: Rattus norvegicus
Category: Metabolite Pathway / Metabolic
Propagated by homology from SMP0227895

## Description
Cardiolipin (CL) is an important component of the inner mitochondrial membrane where it constitutes about 20% of the total lipid composition. It is essential for the optimal function of numerous enzymes that are involved in mitochondrial energy metabolism (Wikipedia). Cardiolipin biosynthesis occurs mainly in the mitochondria, but there also exists an alternative synthesis route for CDP-diacylglycerol that takes place in the endoplasmic reticulum. This second route may supplement this pathway. All membrane-localized enzymes are coloured dark green in the image. First, dihydroxyacetone phosphate (or glycerone phosphate) from glycolysis is used by the cytosolic enzyme glycerol-3-phosphate dehydrogenase [NAD(+)] to synthesize sn-glycerol 3-phosphate. Second, the mitochondrial outer membrane enzyme glycerol-3-phosphate acyltransferase esterifies an acyl-group to the sn-1 position of sn-glycerol 3-phosphate to form 1-acyl-sn-glycerol 3-phosphate (lysophosphatidic acid or LPA). Third, the enzyme 1-acyl-sn-glycerol-3-phosphate acyltransferase converts LPA into phosphatidic acid (PA or 1,2-diacyl-sn-glycerol 3-phosphate) by esterifying an acyl-group to the sn-2 position of the glycerol backbone. PA is then transferred to the inner mitochondrial membrane to continue cardiolipin synthesis. Fourth, magnesium-dependent phosphatidate cytidylyltransferase catalyzes the conversion of PA into CDP-diacylglycerol. Fifth, CDP-diacylglycerol--glycerol-3-phosphate 3-phosphatidyltransferase synthesizes phosphatidylglycerophosphate (PGP). Sixth, phosphatidylglycerophosphatase and protein-tyrosine phosphatase dephosphorylates PGP to form phosphatidylglycerol (PG). Last, cardiolipin synthase catalyzes the synthesis of cardiolipin by transferring a phosphatidyl group from a second CDP-diacylglycerol to PG. It requires a divalent metal cation cofactor.

## References
PMID 15057822, PMID 22673903, PMID 15489334, PMID 15632090